Cell Envelope Biosynthesis in an organism or community that the file does not name
Subsystem of AA3 (Toepfer-Lab/C7-maize-syncom), a genome-scale metabolic model of an organism or community that the file does not name. It holds 44 reactions and 31 genes.
The model file names no subsystems; reactions are grouped by the subsystem or pathway that their identifiers have in BiGG, VMH, KEGG or MetaCyc, so a group may be only a fragment of its pathway.

1. D-alanine-D-alanine ligase (reversible), EC 6.3.2.4
   2 D-Alanine + ATP ⇌ ADP + D-Alanyl-D-alanine + H+ + Phosphate  (cytosol)
   Genes: WP_079236351.1 or WP_079237590.1 or WP_079238895.1

2. UDP-N-acetylmuramoyl-L-alanyl-D-glutamyl-meso-2,6-diaminopimeloyl-D-alanyl-D-alanine synthetase, EC 6.3.2.10
   D-Alanyl-D-alanine + ATP + UDP-N-acetylmuramoyl-L-alanyl-D-gamma-glutamyl-meso-2,6-diaminopimelate → ADP + H+ + Phosphate + UDP-N-acetylmuramoyl-L-alanyl-D-glutamyl-meso-2,6-diaminopimeloyl-D-alanyl-D-alanine  (cytosol)
   Genes: WP_079238833.1

3. Phospho-N-acetylmuramoyl-pentapeptide-transferase (meso-2,6-diaminopimelate), EC 2.7.8.13
   Undecaprenyl phosphate + UDP-N-acetylmuramoyl-L-alanyl-D-glutamyl-meso-2,6-diaminopimeloyl-D-alanyl-D-alanine → Undecaprenyl-diphospho-N-acetylmuramoyl-L-alanyl-D-glutamyl-meso-2,6-diaminopimeloyl-D-alanyl-D-alanine + UMP  (cytosol)
   Genes: WP_079238834.1

4. UDP-N-acetylglucosamine-N-acetylmuramyl-(pentapeptide)pyrophosphoryl-undecaprenol N-acetylglucosamine transferase, EC 2.4.1.227
   UDP-N-acetyl-D-glucosamine + Undecaprenyl-diphospho-N-acetylmuramoyl-L-alanyl-D-glutamyl-meso-2,6-diaminopimeloyl-D-alanyl-D-alanine → H+ + Undecaprenyl-diphospho-N-acetylmuramoyl-(N-acetylglucosamine)-L-ala-D-glu-meso-2,6-diaminopimeloyl-D-ala-D-ala + UDP  (cytosol)
   Genes: WP_079238837.1

5. Fatty-acid-CoA ligase (decanoate transport via vectoral Co-A coupling)
   ATP [cytosol] + CoA [cytosol] + Decanoate (n-C10:0) [periplasm] + H+ [periplasm] → AMP [cytosol] + Decanoyl-CoA (n-C10:0CoA) [cytosol] + H+ [cytosol] + Diphosphate [cytosol]
   Genes: WP_079236337.1 or WP_079238498.1

6. Fatty-acid-CoA thioesterase (decanoate), EC 3.1.2.2
   Decanoyl-CoA (n-C10:0CoA) + H2O → CoA + Decanoate (n-C10:0) + H+  (cytosol)
   Genes: WP_079238541.1

7. Fatty-acid-CoA ligase (dodecanoate transport via vectoral Co-A coupling)
   ATP [cytosol] + CoA [cytosol] + Dodecanoate (n-C12:0) [periplasm] + H+ [periplasm] → AMP [cytosol] + Dodecanoyl-CoA (n-C12:0CoA) [cytosol] + H+ [cytosol] + Diphosphate [cytosol]
   Genes: WP_079236337.1 or WP_079238498.1

8. Fatty-acid-CoA thioesterase (dodecanoate), EC 3.1.2.2
   Dodecanoyl-CoA (n-C12:0CoA) + H2O → CoA + Dodecanoate (n-C12:0) + H+  (cytosol)
   Genes: WP_079238541.1

9. Fatty-acid-CoA ligase (tetradecanoate transport via vectoral Co-A coupling)
   ATP [cytosol] + CoA [cytosol] + H+ [periplasm] + Tetradecanoate (n-C14:0) [periplasm] → AMP [cytosol] + H+ [cytosol] + Diphosphate [cytosol] + Tetradecanoyl-CoA (n-C14:0CoA) [cytosol]
   Genes: WP_079236337.1 or WP_079238498.1

10. Fatty-acid-CoA thioesterase (tetradecanoate), EC 3.1.2.2
   H2O + Tetradecanoyl-CoA (n-C14:0CoA) → CoA + H+ + Tetradecanoate (n-C14:0)  (cytosol)
   Genes: WP_079238541.1

11. Fatty-acid-CoA ligase (tetradecenoate transport via vectoral Co-A coupling)
   ATP [cytosol] + CoA [cytosol] + H+ [periplasm] + Tetradecenoate (n-C14:1) [periplasm] → AMP [cytosol] + H+ [cytosol] + Diphosphate [cytosol] + Tetradecenoyl-CoA (n-C14:1CoA) [cytosol]
   Genes: WP_079236337.1 or WP_079238498.1

12. Fatty-acid-CoA thioesterase (tetradecenoate)
   H2O + Tetradecenoyl-CoA (n-C14:1CoA) → CoA + H+ + Tetradecenoate (n-C14:1)  (cytosol)
   Genes: WP_079238541.1

13. Fatty-acid-CoA ligase (hexadecanoate transport via vectoral Co-A coupling)
   ATP [cytosol] + CoA [cytosol] + H+ [periplasm] + Hexadecanoate (n-C16:0) [periplasm] → AMP [cytosol] + H+ [cytosol] + Palmitoyl-CoA (n-C16:0CoA) [cytosol] + Diphosphate [cytosol]
   Genes: WP_079236337.1 or WP_079238498.1

14. Fatty-acid-CoA thioesterase (hexadecanoate), EC 3.1.2.2, 3.1.2.22
   H2O + Palmitoyl-CoA (n-C16:0CoA) → CoA + H+ + Hexadecanoate (n-C16:0)  (cytosol)
   Genes: WP_079238541.1

15. Acyl-[acyl-carrier-protein] synthetase  (n-C16:0), EC 6.2.1.20
   Acyl carrier protein + ATP + Hexadecanoate (n-C16:0) → AMP + Palmitoyl-ACP (n-C16:0ACP) + Diphosphate  (cytosol)

16. Fatty-acid-CoA ligase (hexadecenoate transport via vectoral Co-A coupling)
   ATP [cytosol] + CoA [cytosol] + H+ [periplasm] + Hexadecenoate (n-C16:1) [periplasm] → AMP [cytosol] + H+ [cytosol] + Hexadecenoyl-CoA (n-C16:1CoA) [cytosol] + Diphosphate [cytosol]
   Genes: WP_079236337.1 or WP_079238498.1

17. Fatty-acid-CoA thioesterase (hexadecenoate)
   H2O + Hexadecenoyl-CoA (n-C16:1CoA) → CoA + H+ + Hexadecenoate (n-C16:1)  (cytosol)
   Genes: WP_079238541.1

18. Fatty-acid-CoA ligase (octadecanoate transport via vectoral Co-A coupling)
   ATP [cytosol] + CoA [cytosol] + H+ [periplasm] + Octadecanoate (n-C18:0) [periplasm] → AMP [cytosol] + H+ [cytosol] + Diphosphate [cytosol] + Stearoyl-CoA (n-C18:0CoA) [cytosol]
   Genes: WP_079236337.1 or WP_079238498.1

19. Fatty-acid-CoA thioesterase (octadecanoate), EC 3.1.2.2
   H2O + Stearoyl-CoA (n-C18:0CoA) → CoA + H+ + Octadecanoate (n-C18:0)  (cytosol)
   Genes: WP_079238541.1

20. Acyl-[acyl-carrier-protein] synthetase  (n-C18:0), EC 6.2.1.20
   Acyl carrier protein + ATP + Octadecanoate (n-C18:0) → AMP + Octadecanoyl-ACP (n-C18:0ACP) + Diphosphate  (cytosol)

21. Fatty-acid-CoA ligase (octadecenoate transport via vectoral Co-A coupling)
   ATP [cytosol] + CoA [cytosol] + H+ [periplasm] + Octadecenoate (n-C18:1) [periplasm] → AMP [cytosol] + H+ [cytosol] + Octadecenoyl-CoA (n-C18:1CoA) [cytosol] + Diphosphate [cytosol]
   Genes: WP_079236337.1 or WP_079238498.1

22. Fatty-acid-CoA thioesterase (octadecenoate)
   H2O + Octadecenoyl-CoA (n-C18:1CoA) → CoA + H+ + Octadecenoate (n-C18:1)  (cytosol)
   Genes: WP_079238541.1

23. Fatty-acid-CoA ligase (hexanoate transport via vectoral Co-A coupling)
   ATP [cytosol] + CoA [cytosol] + H+ [periplasm] + Hexanoate (n-C6:0) [periplasm] → AMP [cytosol] + H+ [cytosol] + Hexanoyl-CoA (n-C6:0CoA) [cytosol] + Diphosphate [cytosol]
   Genes: WP_079236337.1 or WP_079238498.1

24. Fatty-acid-CoA thioesterase (hexanoate)
   H2O + Hexanoyl-CoA (n-C6:0CoA) → CoA + H+ + Hexanoate (n-C6:0)  (cytosol)
   Genes: WP_079238541.1

25. Fatty-acid-CoA ligase (octanoate transport via vectoral Co-A coupling)
   ATP [cytosol] + CoA [cytosol] + H+ [periplasm] + Octanoate (n-C8:0) [periplasm] → AMP [cytosol] + H+ [cytosol] + Octanoyl-CoA (n-C8:0CoA) [cytosol] + Diphosphate [cytosol]
   Genes: WP_079236337.1 or WP_079238498.1

26. Fatty-acid-CoA thioesterase (octanoate)
   H2O + Octanoyl-CoA (n-C8:0CoA) → CoA + H+ + Octanoate (n-C8:0)  (cytosol)
   Genes: WP_079238541.1

27. Acyl-[acyl-carrier-protein] synthetase  (n-C8:0), EC 6.2.1.
   Acyl carrier protein + ATP + Octanoate (n-C8:0) → AMP + Octanoyl-ACP (n-C8:0ACP) + Diphosphate  (cytosol)

28. Fatty-acyl-ACP hydrolase, EC 3.1.2.21
   H2O + Octanoyl-ACP (n-C8:0ACP) → Acyl carrier protein + H+ + Octanoate (n-C8:0)  (cytosol)
   Genes: WP_079238173.1

29. Glucosamine-1-phosphate N-acetyltransferase, EC 2.3.1.157, 2.3.1.4
   Acetyl-CoA + D-Glucosamine 1-phosphate → N-Acetyl-D-glucosamine 1-phosphate + CoA + H+  (cytosol)
   Genes: WP_079238459.1

30. UDP-N-acetylglucosamine diphosphorylase, EC 2.7.7.23
   N-Acetyl-D-glucosamine 1-phosphate + H+ + UTP → Diphosphate + UDP-N-acetyl-D-glucosamine  (cytosol)
   Genes: WP_079238332.1 or WP_079238459.1

31. UDP-N-acetylglucosamine 2-epimerase, EC 5.1.3.14
   UDP-N-acetyl-D-glucosamine ⇌ UDP-N-acetyl-D-mannosamine  (cytosol)

32. UDP-N-acetylglucosamine 1-carboxyvinyltransferase, EC 2.5.1.7
   Phosphoenolpyruvate + UDP-N-acetyl-D-glucosamine → Phosphate + UDP-N-acetyl-3-O-(1-carboxyvinyl)-D-glucosamine  (cytosol)
   Genes: WP_079236352.1 or WP_193435381.1

33. UDP-N-acetylenolpyruvoylglucosamine reductase, EC 1.3.1.98
   H+ + NADPH + UDP-N-acetyl-3-O-(1-carboxyvinyl)-D-glucosamine → NADP+ + UDP-N-acetylmuramate  (cytosol)
   Genes: WP_079236586.1

34. UDP-N-acetylmuramoyl-L-alanine synthetase, EC 6.3.2.8
   L-Alanine + ATP + UDP-N-acetylmuramate → ADP + H+ + Phosphate + UDP-N-acetylmuramoyl-L-alanine  (cytosol)
   Genes: WP_079238838.1

35. UDP-N-acetylmuramoyl-L-alanyl-D-glutamate synthetase, EC 6.3.2.9
   ATP + D-Glutamate + UDP-N-acetylmuramoyl-L-alanine → ADP + H+ + Phosphate + UDP-N-acetylmuramoyl-L-alanyl-D-glutamate  (cytosol)
   Genes: WP_193435376.1

36. UDP-N-acetylmuramoyl-L-alanyl-D-glutamyl-meso-2,6-diaminopimelate synthetase, EC 6.3.2.13
   Meso-2,6-Diaminoheptanedioate + ATP + UDP-N-acetylmuramoyl-L-alanyl-D-glutamate → ADP + H+ + Phosphate + UDP-N-acetylmuramoyl-L-alanyl-D-gamma-glutamyl-meso-2,6-diaminopimelate  (cytosol)
   Genes: WP_079239268.1

37. UTP-glucose-1-phosphate uridylyltransferase (irreversible), EC 2.7.7.64, 2.7.7.9
   D-Glucose 1-phosphate + H+ + UTP → Diphosphate + UDPglucose  (cytosol)
   Genes: WP_079237168.1

38. Glutamine-fructose-6-phosphate transaminase, EC 2.6.1.16
   D-Fructose 6-phosphate + L-Glutamine → D-Glucosamine 6-phosphate + L-Glutamate  (cytosol)
   Genes: WP_079236301.1 or WP_079237356.1 or WP_079237475.1

39. Phosphoglucosamine mutase, EC 5.4.2.10
   D-Glucosamine 1-phosphate ⇌ D-Glucosamine 6-phosphate  (cytosol)
   Genes: WP_079237359.1

40. Glutamate racemase, EC 5.1.1.3
   D-Glutamate ⇌ L-Glutamate  (cytosol)
   Genes: WP_079238462.1

41. Myo-inositol 1-phosphatase, EC 3.1.3.25
   H2O + 1D-myo-Inositol 1-phosphate → Myo-Inositol + Phosphate  (cytosol)
   Genes: WP_079236591.1 or WP_079237565.1 or WP_079238486.1

42. Undecaprenyl-diphosphatase
   H2O + Undecaprenyl diphosphate → H+ + Phosphate + Undecaprenyl phosphate  (cytosol)
   Genes: WP_079236075.1

43. GDP-mannose phyrophosphatase, EC 3.6.1.-, 3.6.1.21
   GDP-D-mannose + H2O → GMP + 2 H+ + D-Mannose 1-phosphate  (cytosol)
   Genes: WP_079237615.1

44. Mannose-1-phosphate guanylyltransferase (GDP), EC 2.7.7.22
   GDP + H+ + D-Mannose 1-phosphate → GDP-D-mannose + Phosphate  (cytosol)
   Genes: WP_079237566.1 or WP_079238964.1

Genes: WP_079236351.1, WP_079237590.1, WP_079238895.1, WP_079238173.1, WP_079238541.1, WP_079236337.1, WP_079238498.1, WP_079238459.1, WP_079237168.1, WP_079237615.1, WP_079236301.1, WP_079237356.1, WP_079237475.1, WP_079238462.1, WP_079237566.1, WP_079238964.1, WP_079236591.1, WP_079237565.1, WP_079238486.1, WP_079238834.1, WP_079237359.1, WP_079239268.1, WP_079236352.1, WP_193435381.1, WP_079238332.1, WP_079238837.1, WP_193435376.1, WP_079238838.1, WP_079236586.1, WP_079236075.1, WP_079238833.1